Latilactobacillus_curvatus_ELA214060_testmultiplegenomes (TheMEMOLab/SalmonMicrobialGenomeAtlas_SMGA): Exchange/demand reaction
Organism: Latilactobacillus curvatus
100 reactions.
The model file names no subsystems; reactions are grouped by the subsystem or pathway that their identifiers have in BiGG, VMH, KEGG or MetaCyc, so a group may be only a fragment of its pathway.

reaction | equation | compartment | EC | gene rule | PMID
DM_atp_c_ | ATP + H2O -> ADP + Phosphate + H+ | cytosol | - | - | -
Boundary reactions, extracellular space, both ways: 1,2-Diacyl-sn-glycerol (dioctadecanoyl, n-C18:0); 26dap_M; 4-Hydroxybenzoate; Acetate; N-Acetyl-D-glucosamine; Adenosine; S-Ribosyl-L-homocysteine; L-Alanine; Allantoin; S-Adenosyl-L-methionine; D Arabinose; L-Arabinose; Arbutin; L-Arginine; ARSENOBETAINE C5H11AsO2; L-Asparagine; L-Aspartate; Biotin; Calcium; Cob(I)alamin; Cadmium; Cellobiose; Choline; Choline sulfate; Chorismate; Chloride; CO2; Co2+; L-Carnitine; Cytosine; ctbt; Copper; L-Cysteine; Dodecanoate (n-C12:0); Iron (Fe3+); Folate; D-Fructose; Galactitol; D-Glucosamine; butb; D-Glucose; D-Gluconate; L-Glutamine; L-Glutamate; Glycine; Glycine betaine; Glycerol; glycys; H+; Hydrogen; H2O; Mercury charged 2; L-Histidine; L-Isoleucine; Potassium; L-Leucine; L-Lysine; Maltose; D-Mannose; Methanol; D-Methionine; L-Methionine; L-methionine-R-sulfoxide; L-Methionine Sulfoxide; Magnesium; Manganese; D-Mannitol; Sodium; Nicotinate; O2; Ornithine; Pb; L-Phenylalanine; Protoheme; Phosphate; Pimelate; pnto_R; L-Proline; Putrescine; Pyridoxal; D-Ribose; Riboflavin; Salicin; D-Sorbitol; L-Serine; Sulfate; Spermidine; Sucrose; Thiamin; L-Threonine; Trehalose; L-Tryptophan; Tetradecanoate (n-C14:0); L-Tyrosine; Uracil; L-Valine; Xanthine; Zinc.
Boundary reactions, cytosol, both ways: Biomass: total.